Ecoli_WT_Glc (lasillje/MSC-Thermo): Histidine metabolism
Organism: an organism or community that the file does not name
8 reactions.
The model file names no subsystems; reactions are grouped by the subsystem or pathway that their identifiers have in BiGG, VMH, KEGG or MetaCyc, so a group may be only a fragment of its pathway.

reaction | equation | compartment | EC | gene rule | PMID
Imidazole-glycerol-3-phosphate synthase | gln-L + 5-[(5-phospho-1-deoxyribulos-1-ylamino)methylideneamino]-1-(5-phosphoribosyl)imidazole-4-carboxamide <=> 5-Amino-1-(5-Phospho-D-ribosyl)imidazole-4-carboxamide + D-erythro-1-(Imidazol-4-yl)glycerol 3-phosphate + glu-L + 2 H+ | cytosol | 2.4.2.-, 4.1.3.-, 4.3.2. | - | -
Imidazoleglycerol-phosphate dehydratase | D-erythro-1-(Imidazol-4-yl)glycerol 3-phosphate <=> H2O + 3-(Imidazol-4-yl)-2-oxopropyl phosphate | cytosol | 4.2.1.19 | - | -
Histidinol-phosphate transaminase | glu-L + 3-(Imidazol-4-yl)-2-oxopropyl phosphate <=> 2-Oxoglutarate + L-Histidinol phosphate | cytosol | 2.6.1.9 | - | -
Histidinol-phosphatase | H2O + L-Histidinol phosphate <=> L-Histidinol + Phosphate + 0.850631 H+ | cytosol | 3.1.3.15 | - | -
Phosphoribosylpyrophosphate synthetase | ATP C10H12N5O13P3 + Alpha-D-Ribose 5-phosphate <=> AMP C10H12N5O7P + 5-Phospho-alpha-D-ribose 1-diphosphate + H+ | cytosol | 2.7.6.1 | - | -
ATP phosphoribosyltransferase | ATP C10H12N5O13P3 + 5-Phospho-alpha-D-ribose 1-diphosphate <=> Diphosphate + 1-(5-Phosphoribosyl)-ATP + 0.88946 H+ | cytosol | 2.4.2.17 | - | -
Phosphoribosyl-ATP pyrophosphatase | H2O + 1-(5-Phosphoribosyl)-ATP <=> Diphosphate + 1-(5-Phosphoribosyl)-AMP + 1.88946 H+ | cytosol | 3.6.1.31 | - | -
Phosphoribosyl-AMP cyclohydrolase | H2O + 1-(5-Phosphoribosyl)-AMP <=> 1-(5-Phosphoribosyl)-5-[(5-phosphoribosylamino)methylideneamino]imidazole-4-carboxamide | cytosol | 3.5.4.19 | - | -